Organism: Homo sapiens
Category: Metabolic

## Reactions
1. NADH + Dihydroxyacetone phosphate + Hydrogen Ion => NAD + Glycerol 3-phosphate; enzyme: Glycerol-3-phosphate dehydrogenase [NAD(+)], cytoplasmic (GPD1)
2. Anteisopentacosanoyl-CoA + Glycerol 3-phosphate => Coenzyme A + LPA(a-25:0/0:0); enzyme: Glycerol-3-phosphate acyltransferase 1, mitochondrial (GPAM)
3. Eicosanoyl-CoA + LPA(a-25:0/0:0) => Coenzyme A + PA(a-25:0/20:0); enzyme: 1-acyl-sn-glycerol-3-phosphate acyltransferase alpha (AGPAT1)
4. Water + PA(a-25:0/20:0) => DG(a-25:0/20:0/0:0) + Phosphate; enzyme: Phosphatidate phosphatase LPIN1 (LPIN1)
5. DG(a-25:0/20:0/0:0) + Lauroyl-CoA => TG(a-25:0/20:0/12:0) + Coenzyme A; enzyme: Diacylglycerol O-acyltransferase 1 (DGAT1)

## Linked pathways
Glycolysis via Dihydroxyacetone phosphate

## Proteins
Glycerol-3-phosphate acyltransferase 1, mitochondrial (GPAM, Q9HCL2); Glycerol-3-phosphate dehydrogenase [NAD(+)], cytoplasmic (GPD1, P21695); 1-acyl-sn-glycerol-3-phosphate acyltransferase alpha (AGPAT1, Q99943); Diacylglycerol O-acyltransferase 1 (DGAT1, O75907); Phosphatidate phosphatase LPIN1 (LPIN1, Q14693)

## Metabolites
Anteisopentacosanoyl-CoA; Coenzyme A; DG(a-25:0/20:0/0:0); Dihydroxyacetone phosphate; Eicosanoyl-CoA; Glycerol 3-phosphate; Hydrogen Ion; LPA(a-25:0/0:0); Lauroyl-CoA; NAD; NADH; PA(a-25:0/20:0); Phosphate; TG(a-25:0/20:0/12:0); Water

## Description
A triglyceride (TG, triacylglycerol, TAG, or triacylglyceride) is an ester derived from glycerol and three fatty acids. Triglycerides are the main constituents of body fat in humans and other animals, as well as vegetable fat. They are also present in the blood to enable the bidirectional transference of adipose fat and blood glucose from the liver, and are a major component of human skin oils. (Wikipedia) De novo biosynthesis of triglycerides is also known as the phosphatidic acid pathway, and it is mainly associated with the liver and adipose tissue. All membrane-localized enzymes are coloured dark green in the image. First, dihydroxyacetone phosphate (or glycerone phosphate) from glycolysis is used by the cytosolic enzyme glycerol-3-phosphate dehydrogenase [NAD(+)] to synthesize sn-glycerol 3-phosphate. Second, the mitochondrial outer membrane enzyme glycerol-3-phosphate acyltransferase esterifies an acyl-group to the sn-1 position of sn-glycerol 3-phosphate to form 1-acyl-sn-glycerol 3-phosphate (lysophosphatidic acid or LPA). The next three steps are localized to the endoplasmic reticulum membrane. The enzyme 1-acyl-sn-glycerol-3-phosphate acyltransferase converts LPA into phosphatidic acid (1,2-diacyl-sn-glycerol 3-phosphate) by esterifying an acyl-group to the sn-2 position of the glycerol backbone. Next, magnesium-dependent phosphatidate phosphatase catalyzes the conversion of phosphatidic acid into diacylglycerol. Last, the enzyme diacylglycerol O-acyltransferase synthesizes triacylglycerol from diacylglycerol and a fatty acyl-CoA.

## References
PMID 18238778, PMID 21873652, PMID 16214399, PMID 8944226, PMID 24549054, PMID 7772607, PMID 14702039, PMID 17974005

Pathway: De Novo Triacylglycerol Biosynthesis TG(a-25:0/20:0/12:0) (SMP0038997, PW039901)